Model Exported from COBRA Toolbox (emilpaulitz/PCM): MetaCyc:jasmonic acid biosynthesis
Organism: an organism or community that the file does not name
6 reactions and 6 genes.

reaction | equation | compartment | EC | gene rule | PMID
13-lipoperoxidase | O2, oxygen [chloroplast] + [FA0101] FA 18:3(9Z,12Z,15Z) [chloroplastMembrane] => [FA0200] FA 18:3;O2 [(9Z,11E,15Z)-(13S)-Hydroperoxyoctadeca-9,11,15-trienoate] [chloroplastMembrane] | several | 1.13.11.12 | ATZin9_1G59800 | -
Allene oxide synthase | [FA0200] FA 18:3;O2 [(9Z,11E,15Z)-(13S)-Hydroperoxyoctadeca-9,11,15-trienoate] [chloroplastMembrane] => [FA0200] FA 18:4;O [(9Z)-(13S)-12,13-Epoxyoctadeca-9,11,15-trienoate] [chloroplastMembrane] + H2O, water [chloroplast] | several | 4.2.1.92 | ATZin9_5G41530 | -
Allene oxide cyclase | [FA0200] FA 18:4;O [(9Z)-(13S)-12,13-Epoxyoctadeca-9,11,15-trienoate] => [FA0201] FA 18:4;O [(15Z)-12-Oxophyto-10,15-dienoate] | chloroplastMembrane | 5.3.99.6 | ATZin9_3G34650 | -
Allene oxide cyclase | [FA0200] FA 18:4;O [(9Z)-(13S)-12,13-Epoxyoctadeca-9,11,15-trienoate] => [FA0201] FA 18:4;O [(15Z)-12-Oxophyto-10,15-dienoate] | chloroplastMembrane | 5.3.99.6 | ATZin9_3G34660 | -
Allene oxide cyclase | [FA0200] FA 18:4;O [(9Z)-(13S)-12,13-Epoxyoctadeca-9,11,15-trienoate] => [FA0201] FA 18:4;O [(15Z)-12-Oxophyto-10,15-dienoate] | chloroplastMembrane | 5.3.99.6 | ATZin9_3G34670 | -
13-lipoperoxidase | O2, oxygen [chloroplast] + [FA0101] FA 18:3(9Z,12Z,15Z) [chloroplastMembrane] => [FA0200] FA 18:3;O2 [(9Z,11E,15Z)-(13S)-Hydroperoxyoctadeca-9,11,15-trienoate] [chloroplastMembrane] | several | 1.13.11.12 | ATZin9_3G41110 | -